C__beijerinckii__iCM926 (wbryant/incognito): Drug metabolism - other enzymes
Organism: an organism or community that the file does not name
10 reactions and 13 genes.

1. DHFAH
   56dihydro5fluor + h2o -> fluroureid + 2 h  (cytoplasm)
   Genes: Cbei_1942 or Cbei_1970

2. DOFCAH
   5dxy5fluroctdn + 3 h + h2o -> 5dxy5fluor + nh4  (cytoplasm)
   Genes: Cbei_3128 or Cbei_3434

3. FMPDP
   5FU + 3 h + prpp <-> 5fluoromp + ppi  (cytoplasm)
   Genes: Cbei_1006

4. MTHMPRNDP
   6methylmercpt + h + prpp -> 6meth5mpribnucl + ppi  (cytoplasm)
   Genes: Cbei_0099 or Cbei_4228

5. PART
   5FU + 4 h + r1p -> 5fluoro + pi  (cytoplasm)
   Genes: Cbei_3129

6. FRDK
   5fluoro + atp -> 5fluoromp + adp + 2 h  (cytoplasm)
   Genes: Cbei_2856 or Cbei_4512

7. TGMPDP
   prpp + thiogn -> 6thiogump + h + ppi  (cytoplasm)
   Genes: Cbei_0099 or Cbei_4228

8. THMPDP
   2 h + mrcptprn + prpp -> 6t5mp + ppi  (cytoplasm)
   Genes: Cbei_0099 or Cbei_4228

9. TMPNADOR
   6t5mp + h2o + nad -> 6thioxan5mp + 3 h + nadh  (cytoplasm)
   Genes: Cbei_0331 or Cbei_2114

10. TXMPGAL
   6thioxan5mp + atp + gln-L + h2o -> 6thiogump + amp + glu-L + 2 h + ppi  (cytoplasm)
   Genes: Cbei_0332

Genes: Cbei_1942, Cbei_1970, Cbei_3128, Cbei_3434, Cbei_1006, Cbei_2856, Cbei_4512, Cbei_0099, Cbei_4228, Cbei_3129, Cbei_0331, Cbei_2114, Cbei_0332